One subsystem of AGORA2 Escherichia coli KTE137, a genome-scale metabolic model of Escherichia coli KTE137, version 2.01: 20 reactions and 25 genes.

1. 3-deoxy-D-arabino-heptulosonate 7-phosphate synthetase, EC 4.1.2.15
   D-Erythrose 4-phosphate + H2O + Phosphoenolpyruvate -> 2-Dehydro-3-deoxy-D-arabino-heptonate 7-phosphate + phosphate  (cytosol)
   Genes: (WIY_RS15050 or WIY_RS19330 or WIY_RS09940) and unknown genes

2. 3-dehydroquinate synthase, EC 4.2.3.4
   2-Dehydro-3-deoxy-D-arabino-heptonate 7-phosphate -> 3-Dehydroquinate + phosphate  (cytosol)
   Genes: WP_000439850.1 or WIY_RS06160

3. 3-dehydroquinate dehydratase, irreversible, EC 4.2.1.10
   3-Dehydroquinate -> 3-Dehydroshikimate + H2O  (cytosol)
   Genes: WIY_RS15110

4. shikimate dehydrogenase, EC 1.1.1.25
   3-Dehydroshikimate + H+ + NADPH <-> NADP+ + Shikimate  (cytosol)
   Genes: WIY_RS06680 or WIY_RS15115 or WP_000451246.1 or WP_000383469.1

5. shikimate:NAD+ 3-oxidoreductase
   NAD+ + Shikimate <-> 3-Dehydroshikimate + H+ + NADH  (cytosol)
   Genes: WP_000383469.1

6. shikimate kinase, EC 2.7.1.71
   ATP + Shikimate -> ADP + H+ + Shikimate 5-phosphate  (cytosol)
   Genes: 1169387.3.3571_1.peg

7. 3-phosphoshikimate 1-carboxyvinyltransferase, EC 2.5.1.19
   Phosphoenolpyruvate + Shikimate 5-phosphate <-> 5-O-(1-Carboxyvinyl)-3-phosphoshikimate + phosphate  (cytosol)
   Genes: 1169387.3.977_6.peg

8. chorismate synthase, EC 4.2.3.5
   5-O-(1-Carboxyvinyl)-3-phosphoshikimate -> chorismate + phosphate  (cytosol)
   Genes: 1169387.3.2509.peg

9. chorismate mutase, EC 5.4.99.5
   chorismate -> Prephenate  (cytosol)
   Genes: 1169387.3.2786_10_13.peg or 1169387.3.2787_10_23.peg or 1169387.3.525_10.peg

10. L-arogenate aminotransferase
   L-Arogenate + 2-Oxoglutarate <-> L-glutamate + Prephenate  (cytosol)
   Genes: WP_032140966.1 or WIY_RS07625

11. Phenylalanine Transaminase, EC 2.6.1.1, 2.6.1.42, 2.6.1.5, 2.6.1.57, 2.6.1.58, 2.6.1.9
   2-Oxoglutarate + L-phenylalanine <-> L-glutamate + keto-phenylpyruvate  (cytosol)
   Genes: 1169387.3.2197_20.peg or 1169387.3.2823_21.peg or 1169387.3.4383_16.peg or 1169387.3.997_16_21.peg or 1169387.3.997_16_21.peg

12. Phenylpyruvate:Oxygen Oxidoreductase (Hydroxylating, Decarboxylating), EC 1.13.11.27
   O2 + keto-phenylpyruvate -> 2-Hydroxyphenylacetate + CO2  (cytosol)
   Genes: WIY_RS01500 or WIY_RS01500

13. L-arogenate:2-oxoglutarate aminotransferase, EC 2.6.1.57
   L-Arogenate + Oxaloacetate <-> L-aspartate + Prephenate  (cytosol)
   Genes: 1169387.3.2197_20.peg or 1169387.3.2823_21.peg or 1169387.3.4383_16.peg or 1169387.3.997_16_21.peg or 1169387.3.997_16_21.peg

14. prephenate dehydratase, EC 4.2.1.51
   H+ + Prephenate -> CO2 + H2O + keto-phenylpyruvate  (cytosol)
   Genes: 1169387.3.2786_10_13.peg

15. L-quinate:NADP+ 3-oxidoreductase
   NADP+ + Quinate <-> 3-Dehydroquinate + H+ + NADPH  (cytosol)
   Genes: WP_000383469.1

16. Quinate:NAD+ 5-oxidoreductase
   NAD+ + Quinate <-> 3-Dehydroquinate + H+ + NADH  (cytosol)
   Genes: WP_000383469.1

17. Phenylacetate Coenzyme A Ligase, EC 6.2.1.30
   ATP + CoA + phenylacetate -> AMP + phenylacetyl-CoA(4-) + Diphosphate  (cytosol)

18. predicted multicomponent oxygenase/reductase subunit for phenylacetic acid degradation, EC 1.14.13.149
   H2O + O2 + phenylacetyl-CoA(4-) -> cis-dihydrodiol derivative of phenylacetyl-CoA  (cytosol)

19. Beta-ketoadipyl-CoA thiolase, EC 2.3.1.16
   CoA + cis-dihydrodiol derivative of phenylacetyl-CoA + H2O -> Acetyl-CoA + 3-hydroxyadipyl-CoA  (cytosol)

20. L-Phenylalanine Carboxy-Lyase, EC 4.1.1.28, 4.1.1.53
   H+ + L-phenylalanine -> CO2 + 2-phenylethanamine  (cytosol)
   Genes: WP_001005579.1 or WIY_RS02905

Subsystem: Phenylalanine metabolism